One subsystem of Generated by homology with MetaCyc database (JunGeng/Microbiota-D3), a genome-scale metabolic model of Blautia obeum ATCC 29174: 3 reactions and 3 genes.

1. L-fucose mutarotase, EC 5.1.3.29
   alpha-L-fucopyranose <=> beta-L-fucopyranose  (system)
   Genes: NQ503_RS13535 [WP_005427685.1]

2. L-fuculose-phosphate aldolase;L-fuculose-1-phosphate aldolase, EC 4.1.2.17
   L-fuculose 1-phosphate => glycerone phosphate + (S)-lactaldehyde  (system)
   Genes: NQ503_RS13655 [WP_005427731.1]

3. L-fucose isomerase, EC 5.3.1.25
   alpha-L-fucopyranose <=> L-fuculose  (system)
   Genes: NQ503_RS13555 [WP_005427699.1]

Genes: NQ503_RS13535, NQ503_RS13655, NQ503_RS13555

Subsystem: fucose degradation